glycolysis II (from fructose 6-phosphate) in Ectocarpus
Subsystem of phaeogem Ectocarpus sp6 SP, a genome-scale metabolic model of Ectocarpus. It holds 10 reactions and 71 genes.

1. 2-Phospho-D-glycerate hydro-lyase
   2-phospho-D-glycerate <=> phosphoenolpyruvate + H2O  (cytosol)
   Genes: (Ecto_sp6_S_contig3_9117_1) or (Ecto_sp6_S_contig157_4334_1 and Ecto_sp6_S_contig237_7324_1) or (Ecto_sp6_S_contig13_2699_1)

2. ATP:pyruvate O2-phosphotransferase
   H+ + phosphoenolpyruvate + ADP => pyruvate + ATP  (cytosol)
   Genes: (Ecto_sp6_S_contig22_6929_1) or (Ecto_sp6_S_contig13_2702_1) or (Ecto_sp6_S_contig12_2033_1) or (Ecto_sp6_S_contig33_9892_1) or (Ecto_sp6_S_contig33_9891_1)

3. 2-Phospho-D-glycerate 2,3-phosphomutase
   2-phospho-D-glycerate <=> 3-phospho-D-glycerate  (cytosol)
   Genes: (Ecto_sp6_S_contig51_13561_1) or (Ecto_sp6_S_contig16_4455_1) or (Ecto_sp6_S_contig28_8463_1) or (Ecto_sp6_S_contig48_12942_1) or (Ecto_sp6_S_contig41_11931_1) or (Ecto_sp6_S_contig14_3541_1) or (Ecto_sp6_S_contig42_12062_1) or (Ecto_sp6_S_contig40_11815_1) or (Ecto_sp6_S_contig123_2365_1) or (Ecto_sp6_S_contig61_14999_1) or (Ecto_sp6_S_contig14_3540_1) or (Ecto_sp6_S_contig115_1694_1)

4. ATP:3-phospho-D-glycerate 1-phosphotransferase
   3-phospho-D-glycerate + ATP <=> 3-phospho-D-glyceroyl phosphate + ADP  (cytosol)
   Genes: (Ecto_sp6_S_contig85_17681_1) or (Ecto_sp6_S_contig7_16045_1) or (Ecto_sp6_S_contig46_12717_1) or (Ecto_sp6_S_contig9_18250_1) or (Ecto_sp6_S_contig21_6532_1) or (Ecto_sp6_S_contig39_11115_1) or (Ecto_sp6_S_contig263_8068_1 and Ecto_sp6_S_contig3_8855_1) or (Ecto_sp6_S_contig20_6305_1) or (Ecto_sp6_S_contig88_17865_1) or (Ecto_sp6_S_contig20_6305_1 and Ecto_sp6_S_contig20_6304_1) or (Ecto_sp6_S_contig46_12717_1 and Ecto_sp6_S_contig7_16045_1) or (Ecto_sp6_S_contig88_17866_1 and Ecto_sp6_S_contig88_17865_1) or (Ecto_sp6_S_contig88_17866_1) or (Ecto_sp6_S_contig20_6304_1 and Ecto_sp6_S_contig20_6305_1 and Ecto_sp6_S_contig85_17681_1)

5. D-Glyceraldehyde-3-phosphate:NAD+ oxidoreductase(phosphorylating)
   D-glyceraldehyde 3-phosphate + phosphate + NAD+ <=> H+ + 3-phospho-D-glyceroyl phosphate + NADH  (cytosol)
   Genes: (Ecto_sp6_S_contig62_15058_1) or (Ecto_sp6_S_contig65_15366_1) or (Ecto_sp6_S_contig71_16279_1) or (Ecto_sp6_S_contig136_3276_1) or (Ecto_sp6_S_contig95_18599_1) or (Ecto_sp6_S_contig12_2167_1) or (Ecto_sp6_S_contig12_2168_1)

6. 2-Phospho-D-glycerate 2,3-phosphomutase
   2-phospho-D-glycerate <=> 3-phospho-D-glycerate  (cytosol)
   Genes: (Ecto_sp6_S_contig115_1694_1) or (Ecto_sp6_S_contig14_3541_1) or (Ecto_sp6_S_contig48_12942_1) or (Ecto_sp6_S_contig14_3650_1 and Ecto_sp6_S_contig14_3649_1 and Ecto_sp6_S_contig14_3648_1) or (Ecto_sp6_S_contig41_11931_1) or (Ecto_sp6_S_contig123_2365_1) or (Ecto_sp6_S_contig14_3649_1 and Ecto_sp6_S_contig14_3648_1) or (Ecto_sp6_S_contig123_2366_1) or (Ecto_sp6_S_contig14_3650_1) or (Ecto_sp6_S_contig14_3649_1) or (Ecto_sp6_S_contig14_3648_1) or (Ecto_sp6_S_contig123_2365_1 and Ecto_sp6_S_contig123_2366_1) or (Ecto_sp6_S_contig40_11815_1) or (Ecto_sp6_S_contig37_10741_1) or (Ecto_sp6_S_contig51_13561_1) or (Ecto_sp6_S_contig14_3540_1)

7. 6-phosphofructokinase
   ATP + β-D-fructofuranose 6-phosphate => H+ + ADP + β-D-fructofuranose 1,6-bisphosphate  (cytosol)
   Genes: (Ecto_sp6_S_contig143_3747_1) or (Ecto_sp6_S_contig73_16474_1) or (Ecto_sp6_S_contig100_752_1) or (Ecto_sp6_S_contig31_9441_1) or (Ecto_sp6_S_contig17_4889_1)

8. 1,6-Diphosphofructose aldolase
   β-D-fructofuranose 1,6-bisphosphate <=> glycerone phosphate + D-glyceraldehyde 3-phosphate  (cytosol)
   Genes: (Ecto_sp6_S_contig104_961_1) or (Ecto_sp6_S_contig115_1728_1) or (Ecto_sp6_S_contig10_429_1) or (Ecto_sp6_S_contig41_11887_1) or (Ecto_sp6_S_contig64_15276_1) or (Ecto_sp6_S_contig39_11072_1) or (Ecto_sp6_S_contig9_18157_1) or (Ecto_sp6_S_contig23_7218_1) or (Ecto_sp6_S_contig27_8200_1)

9. D-Glyceraldehyde-3-phosphate ketol-isomerase
   D-glyceraldehyde 3-phosphate <=> glycerone phosphate  (cytosol)
   Genes: (Ecto_sp6_S_contig5_13169_1) or (Ecto_sp6_S_contig43_12181_1) or (Ecto_sp6_S_contig71_16279_1) or (Ecto_sp6_S_contig413_12010_1) or (Ecto_sp6_S_contig413_12010_1 and Ecto_sp6_S_contig5_13169_1) or (Ecto_sp6_S_contig20_6304_1 and Ecto_sp6_S_contig20_6305_1 and Ecto_sp6_S_contig85_17681_1) or (Ecto_sp6_S_contig46_12717_1 and Ecto_sp6_S_contig7_16045_1)

10. D-fructose 1,6-diphosphatase
   β-D-fructofuranose 1,6-bisphosphate + H2O => β-D-fructofuranose 6-phosphate + phosphate  (cytosol)
   Genes: (Ecto_sp6_S_contig121_2301_1) or (Ecto_sp6_S_contig45_12550_1) or (Ecto_sp6_S_contig1_288_1) or (Ecto_sp6_S_contig32_9644_1) or (Ecto_sp6_S_contig118_1871_1) or (Ecto_sp6_S_contig12_2195_1) or (Ecto_sp6_S_contig12_2195_1 and Ecto_sp6_S_contig33_9974_1 and Ecto_sp6_S_contig45_12550_1 and Ecto_sp6_S_contig32_9644_1) or (Ecto_sp6_S_contig33_9975_1) or (Ecto_sp6_S_contig47_12806_1) or (Ecto_sp6_S_contig33_9974_1)

Genes: Ecto_sp6_S_contig3_9117_1, Ecto_sp6_S_contig157_4334_1, Ecto_sp6_S_contig237_7324_1, Ecto_sp6_S_contig13_2699_1, Ecto_sp6_S_contig51_13561_1, Ecto_sp6_S_contig16_4455_1, Ecto_sp6_S_contig28_8463_1, Ecto_sp6_S_contig48_12942_1, Ecto_sp6_S_contig41_11931_1, Ecto_sp6_S_contig14_3541_1, Ecto_sp6_S_contig42_12062_1, Ecto_sp6_S_contig40_11815_1, Ecto_sp6_S_contig123_2365_1, Ecto_sp6_S_contig61_14999_1, Ecto_sp6_S_contig14_3540_1, Ecto_sp6_S_contig115_1694_1, Ecto_sp6_S_contig143_3747_1, Ecto_sp6_S_contig73_16474_1, Ecto_sp6_S_contig100_752_1, Ecto_sp6_S_contig31_9441_1, Ecto_sp6_S_contig17_4889_1, Ecto_sp6_S_contig104_961_1, Ecto_sp6_S_contig115_1728_1, Ecto_sp6_S_contig10_429_1, Ecto_sp6_S_contig41_11887_1, Ecto_sp6_S_contig64_15276_1, Ecto_sp6_S_contig39_11072_1, Ecto_sp6_S_contig9_18157_1, Ecto_sp6_S_contig23_7218_1, Ecto_sp6_S_contig27_8200_1, Ecto_sp6_S_contig121_2301_1, Ecto_sp6_S_contig45_12550_1, Ecto_sp6_S_contig1_288_1, Ecto_sp6_S_contig32_9644_1, Ecto_sp6_S_contig118_1871_1, Ecto_sp6_S_contig12_2195_1, Ecto_sp6_S_contig33_9974_1, Ecto_sp6_S_contig33_9975_1, Ecto_sp6_S_contig47_12806_1, Ecto_sp6_S_contig62_15058_1, Ecto_sp6_S_contig65_15366_1, Ecto_sp6_S_contig71_16279_1, Ecto_sp6_S_contig136_3276_1, Ecto_sp6_S_contig95_18599_1, Ecto_sp6_S_contig12_2167_1, Ecto_sp6_S_contig12_2168_1, Ecto_sp6_S_contig22_6929_1, Ecto_sp6_S_contig13_2702_1, Ecto_sp6_S_contig12_2033_1, Ecto_sp6_S_contig33_9892_1, Ecto_sp6_S_contig33_9891_1, Ecto_sp6_S_contig85_17681_1, Ecto_sp6_S_contig7_16045_1, Ecto_sp6_S_contig46_12717_1, Ecto_sp6_S_contig9_18250_1, Ecto_sp6_S_contig21_6532_1, Ecto_sp6_S_contig39_11115_1, Ecto_sp6_S_contig263_8068_1, Ecto_sp6_S_contig3_8855_1, Ecto_sp6_S_contig20_6305_1, Ecto_sp6_S_contig88_17865_1, Ecto_sp6_S_contig20_6304_1, Ecto_sp6_S_contig88_17866_1, Ecto_sp6_S_contig14_3650_1, Ecto_sp6_S_contig14_3649_1, Ecto_sp6_S_contig14_3648_1, Ecto_sp6_S_contig123_2366_1, Ecto_sp6_S_contig37_10741_1, Ecto_sp6_S_contig5_13169_1, Ecto_sp6_S_contig43_12181_1, Ecto_sp6_S_contig413_12010_1